One subsystem of AGORA2 Bacillus cereus Rock1 15, a genome-scale metabolic model of Bacillus cereus Rock1 15, version 2.01: 20 reactions and 48 genes.

reaction | equation | compartment | EC | gene rule | PMID
Acetyl Coenzyme A C-Acetyltransferase | 2 Acetyl-CoA <=> Acetoacetyl-CoA + CoA | cytosol | 2.3.1.9 | BCERE0018_RS26035 or (BCERE0018_RS16880 or BCERE0018_RS19125 or BCERE0018_RS23530) or (BCERE0018_RS19125 or BCERE0018_RS23530 or WP_001078008.1 or WP_001206324.1 or BCERE0018_RS16880 or WP_000552078.1 or WP_011110498.1) | -
2-Aminomuconate Reductase | 2-aminomuconate(2-) + H2O + H+ + NADPH => 2-oxoadipate(2-) + NADP+ + Ammonium | cytosol | 1.5.1.- | WP_000259553.1 | -
anthranilate synthase | chorismate + L-glutamine => anthranilate + L-glutamate + H+ + Pyruvate | cytosol | 4.1.3.27 | 526982.3.2409_1.peg or 526982.3.2410_2.peg | -
anthranilate phosphoribosyltransferase | anthranilate + 5-Phospho-alpha-D-ribose 1-diphosphate => Diphosphate + N-(5-Phospho-D-ribosyl)anthranilate | cytosol | 2.4.2.18 | 526982.3.2411_5.peg | -
phosphoribosylanthranilate isomerase | N-(5-Phospho-D-ribosyl)anthranilate <=> 1-(2-Carboxyphenylamino)-1-deoxy-D-ribulose 5-phosphate | cytosol | 5.3.1.24 | 526982.3.2413_6.peg | -
indole-3-glycerol-phosphate synthase | 1-(2-Carboxyphenylamino)-1-deoxy-D-ribulose 5-phosphate + H+ => C-(3-Indolyl)-glycerol 3-phosphate + CO2 + H2O | cytosol | 4.1.1.48 | 526982.3.2412_9.peg | -
tryptophan synthase (indoleglycerol phosphate) | C-(3-Indolyl)-glycerol 3-phosphate + L-serine => Glyceraldehyde 3-phosphate + H2O + L-tryptophan | cytosol | 4.2.1.20 | 526982.3.2414_11.peg or 526982.3.2415_10.peg | -
(1S,2R)-1-C-(indol-3-yl)glycerol 3-phosphate | C-(3-Indolyl)-glycerol 3-phosphate <=> Glyceraldehyde 3-phosphate + Indole | cytosol | 4.2.1.20 | (BCERE0018_RS05735 and BCERE0018_RS05740) or BCERE0018_RS21355 | -
tryptophan synthase (indole) | Indole + L-serine => H2O + L-tryptophan | cytosol | 4.2.1.122, 4.2.1.20 | (BCERE0018_RS05740 and BCERE0018_RS05735) or BCERE0018_RS21355 | -
Tryptophan 2-monooxygenase | O2 + L-tryptophan => CO2 + H2O + Indole-3-acetamide | cytosol | 1.13.12.3 | BCERE0018_RS09230 or BCERE0018_RS08775 | -
L-Tryptophan:Oxygen 2, 3-Oxidoreductase (Decyclizing) | O2 + L-tryptophan => N-formyl-L-kynurenine | cytosol | 1.13.11.11, 1.13.11.52 | (WP_000661957.1 or BCERE0018_RS12700) or (BCERE0018_RS12700 or WP_000661957.1) | -
N-Formyl-L-Kynurenine Amidohydrolase | N-formyl-L-kynurenine + H2O => L-kynurenine + Formate + H+ | cytosol | 3.5.1.9 | BCERE0018_RS12705 or WP_000858074.1 | -
anthranilate synthase 2 | chorismate + Ammonium => anthranilate + H2O + H+ + Pyruvate | cytosol | 4.1.3.27 | (BCERE0018_RS05710 and BCERE0018_RS05715) or (WP_000312639.1 or BCERE0018_RS10565) | -
5-(2-Formylethyl)-4,6-dihydroxypicolinate: NADP+ Oxidoreductase | 5-(beta-Formylethyl)-4,6-dihydroxypicolinate + H2O + NADP+ <=> 5-(beta-Carboxyethyl)-4,6-dihydroxypicolinate + 2 H+ + NADPH | cytosol | - | WP_000591712.1 or BCERE0018_RS17995 or WP_000414846.1 or BCERE0018_RS10930 | -
5-(2-Formylethyl)-4,6-dihydroxypicolinate: NAD+ Oxidoreductase | 5-(beta-Formylethyl)-4,6-dihydroxypicolinate + H2O + NAD+ <=> 5-(beta-Carboxyethyl)-4,6-dihydroxypicolinate + 2 H+ + NADH | cytosol | - | WP_000414846.1 or BCERE0018_RS17995 or WP_000591712.1 or BCERE0018_RS10930 | -
3-Hydroxy-L-glutamate 1-carboxy-lyase | 3-Hydroxy-L-glutamate + H+ <=> 4-Amino-3-hydroxybutanoate + CO2 | cytosol | - | BCERE0018_RS04730 or WP_000747525.1 | -
3-Hydroxy-L-Kynurenine Hydrolase | H2O + 3-hydroxy-L-kynurenine => 3-hydroxyanthranilate + L-alanine | cytosol | 3.7.1.3 | WP_000276301.1 or BCERE0018_RS12710 | -
Catalase | 2 3-hydroxyanthranilate + 4 O2 => Cinnavalininate + 2 Hydrogen peroxide + 4 H+ + 2 superoxide | cytosol | 1.11.1.6 | BCERE0018_RS05310 or WP_033666645.1 or BCERE0018_RS22895 or WP_001069200.1 or BCERE0018_RS22890 or WP_001003610.1 or BCERE0018_RS13995 or BCERE0018_RS04050 | -
Picolinic Acid Decarboxylase | cis,cis-2-amino-3-(3-oxoprop-1-enyl)but-2-enedioate + H+ => 2-aminomuconate 6-semialdehyde(1-) + CO2 | cytosol | 4.1.1.45 | WP_000108802.1 | -
serotonin O-methyltransferase | 5-Methyltetrahydrofolate + Serotonin <=> 5-Methoxytryptamine + H+ + 5,6,7,8-Tetrahydrofolate | cytosol | - | WP_000444381.1 or BCERE0018_RS05575 | -

Subsystem: Tryptophan metabolism